The Consensus Genome-Scale Metabolic Model of Yeast (hongzhonglu/digital_cell_course): SLIME reaction (part 1 of 2)
Organism: Saccharomyces cerevisiae S288C
188 reactions.

1. inositol-P-ceramide B' (C24) [Golgi] SLIME rxn (r_1449)
   inositol-P-ceramide B' (C24) [Golgi] => 0.910264 inositol-P-ceramide backbone [Golgi] + 0.284483 C18:0 chain [cytoplasm] + 0.368644 C24:0 chain [cytoplasm]
   Note: pseudo-reaction part of the SLIMEr formalism (PR #112); units in mg/gDWh

2. lipid chain pseudoreaction (r_4065)
   0.00808584 C16:0 chain + 0.0237302 C16:1 chain + 0.00226632 C18:0 chain + 0.00870664 C18:1 chain => lipid chain  (cytoplasm)
   Note: pseudo-reaction part of the SLIMEr formalism (PR #112); units in mg/gDWh

3. inositol-P-ceramide B' (C26) [Golgi] SLIME rxn (r_1450)
   inositol-P-ceramide B' (C26) [Golgi] => 0.938317 inositol-P-ceramide backbone [Golgi] + 0.284483 C18:0 chain [cytoplasm] + 0.396698 C26:0 chain [cytoplasm]
   Note: pseudo-reaction part of the SLIMEr formalism (PR #112); units in mg/gDWh

4. inositol-P-ceramide C (C24) [Golgi] SLIME rxn (r_1451)
   inositol-P-ceramide C (C24) [Golgi] => 0.926263 inositol-P-ceramide backbone [Golgi] + 0.284483 C18:0 chain [cytoplasm] + 0.368644 C24:0 chain [cytoplasm]
   Note: pseudo-reaction part of the SLIMEr formalism (PR #112); units in mg/gDWh

5. inositol-P-ceramide C (C26) [Golgi] SLIME rxn (r_1452)
   inositol-P-ceramide C (C26) [Golgi] => 0.954317 inositol-P-ceramide backbone [Golgi] + 0.284483 C18:0 chain [cytoplasm] + 0.396698 C26:0 chain [cytoplasm]
   Note: pseudo-reaction part of the SLIMEr formalism (PR #112); units in mg/gDWh

6. inositol-P-ceramide A (C24) [Golgi] SLIME rxn (r_1453)
   inositol-P-ceramide A (C24) [Golgi] => 0.894264 inositol-P-ceramide backbone [Golgi] + 0.284483 C18:0 chain [cytoplasm] + 0.368644 C24:0 chain [cytoplasm]
   Note: pseudo-reaction part of the SLIMEr formalism (PR #112); units in mg/gDWh

7. inositol-P-ceramide A (C26) [Golgi] SLIME rxn (r_1454)
   inositol-P-ceramide A (C26) [Golgi] => 0.922318 inositol-P-ceramide backbone [Golgi] + 0.284483 C18:0 chain [cytoplasm] + 0.396698 C26:0 chain [cytoplasm]
   Note: pseudo-reaction part of the SLIMEr formalism (PR #112); units in mg/gDWh

8. inositol-P-ceramide B (C24) [Golgi] SLIME rxn (r_1455)
   inositol-P-ceramide B (C24) [Golgi] => 0.910264 inositol-P-ceramide backbone [Golgi] + 0.284483 C18:0 chain [cytoplasm] + 0.368644 C24:0 chain [cytoplasm]
   Note: pseudo-reaction part of the SLIMEr formalism (PR #112); units in mg/gDWh

9. inositol-P-ceramide B (C26) [Golgi] SLIME rxn (r_1456)
   inositol-P-ceramide B (C26) [Golgi] => 0.938317 inositol-P-ceramide backbone [Golgi] + 0.284483 C18:0 chain [cytoplasm] + 0.396698 C26:0 chain [cytoplasm]
   Note: pseudo-reaction part of the SLIMEr formalism (PR #112); units in mg/gDWh

10. inositol-P-ceramide D (C24) [Golgi] SLIME rxn (r_1457)
   inositol-P-ceramide D (C24) [Golgi] => 0.942262 inositol-P-ceramide backbone [Golgi] + 0.284483 C18:0 chain [cytoplasm] + 0.368644 C24:0 chain [cytoplasm]
   Note: pseudo-reaction part of the SLIMEr formalism (PR #112); units in mg/gDWh

11. inositol-P-ceramide D (C26) [Golgi] SLIME rxn (r_1458)
   inositol-P-ceramide D (C26) [Golgi] => 0.970316 inositol-P-ceramide backbone [Golgi] + 0.284483 C18:0 chain [cytoplasm] + 0.396698 C26:0 chain [cytoplasm]
   Note: pseudo-reaction part of the SLIMEr formalism (PR #112); units in mg/gDWh

12. inositol phosphomannosylinositol phosphoceramide A (C24) [Golgi] SLIME rxn (r_1479)
   inositol phosphomannosylinositol phosphoceramide A (C24) [Golgi] => 1.29853 inositol phosphomannosylinositol phosphoceramide backbone [Golgi] + 0.284483 C18:0 chain [cytoplasm] + 0.368644 C24:0 chain [cytoplasm]
   Note: pseudo-reaction part of the SLIMEr formalism (PR #112); units in mg/gDWh

13. inositol phosphomannosylinositol phosphoceramide A (C26) [Golgi] SLIME rxn (r_1480)
   inositol phosphomannosylinositol phosphoceramide A (C26) [Golgi] => 1.32658 inositol phosphomannosylinositol phosphoceramide backbone [Golgi] + 0.284483 C18:0 chain [cytoplasm] + 0.396698 C26:0 chain [cytoplasm]
   Note: pseudo-reaction part of the SLIMEr formalism (PR #112); units in mg/gDWh

14. inositol phosphomannosylinositol phosphoceramide B' (C24) [Golgi] SLIME rxn (r_1481)
   inositol phosphomannosylinositol phosphoceramide B' (C24) [Golgi] => 1.31453 inositol phosphomannosylinositol phosphoceramide backbone [Golgi] + 0.284483 C18:0 chain [cytoplasm] + 0.368644 C24:0 chain [cytoplasm]
   Note: pseudo-reaction part of the SLIMEr formalism (PR #112); units in mg/gDWh

15. inositol phosphomannosylinositol phosphoceramide B' (C26) [Golgi] SLIME rxn (r_1482)
   inositol phosphomannosylinositol phosphoceramide B' (C26) [Golgi] => 1.34258 inositol phosphomannosylinositol phosphoceramide backbone [Golgi] + 0.284483 C18:0 chain [cytoplasm] + 0.396698 C26:0 chain [cytoplasm]
   Note: pseudo-reaction part of the SLIMEr formalism (PR #112); units in mg/gDWh

16. inositol phosphomannosylinositol phosphoceramide B (C24) [Golgi] SLIME rxn (r_1483)
   inositol phosphomannosylinositol phosphoceramide B (C24) [Golgi] => 1.31453 inositol phosphomannosylinositol phosphoceramide backbone [Golgi] + 0.284483 C18:0 chain [cytoplasm] + 0.368644 C24:0 chain [cytoplasm]
   Note: pseudo-reaction part of the SLIMEr formalism (PR #112); units in mg/gDWh

17. inositol phosphomannosylinositol phosphoceramide B (C26) [Golgi] SLIME rxn (r_1484)
   inositol phosphomannosylinositol phosphoceramide B (C26) [Golgi] => 1.34258 inositol phosphomannosylinositol phosphoceramide backbone [Golgi] + 0.284483 C18:0 chain [cytoplasm] + 0.396698 C26:0 chain [cytoplasm]
   Note: pseudo-reaction part of the SLIMEr formalism (PR #112); units in mg/gDWh

18. inositol phosphomannosylinositol phosphoceramide C (C24) [Golgi] SLIME rxn (r_1485)
   inositol phosphomannosylinositol phosphoceramide C (C24) [Golgi] => 1.33053 inositol phosphomannosylinositol phosphoceramide backbone [Golgi] + 0.284483 C18:0 chain [cytoplasm] + 0.368644 C24:0 chain [cytoplasm]
   Note: pseudo-reaction part of the SLIMEr formalism (PR #112); units in mg/gDWh

19. inositol phosphomannosylinositol phosphoceramide C (C26) [Golgi] SLIME rxn (r_1486)
   inositol phosphomannosylinositol phosphoceramide C (C26) [Golgi] => 1.35858 inositol phosphomannosylinositol phosphoceramide backbone [Golgi] + 0.284483 C18:0 chain [cytoplasm] + 0.396698 C26:0 chain [cytoplasm]
   Note: pseudo-reaction part of the SLIMEr formalism (PR #112); units in mg/gDWh

20. inositol phosphomannosylinositol phosphoceramide D (C24) [Golgi] SLIME rxn (r_1487)
   inositol phosphomannosylinositol phosphoceramide D (C24) [Golgi] => 1.34653 inositol phosphomannosylinositol phosphoceramide backbone [Golgi] + 0.284483 C18:0 chain [cytoplasm] + 0.368644 C24:0 chain [cytoplasm]
   Note: pseudo-reaction part of the SLIMEr formalism (PR #112); units in mg/gDWh

21. inositol phosphomannosylinositol phosphoceramide D (C26) [Golgi] SLIME rxn (r_1488)
   inositol phosphomannosylinositol phosphoceramide D (C26) [Golgi] => 1.37458 inositol phosphomannosylinositol phosphoceramide backbone [Golgi] + 0.284483 C18:0 chain [cytoplasm] + 0.396698 C26:0 chain [cytoplasm]
   Note: pseudo-reaction part of the SLIMEr formalism (PR #112); units in mg/gDWh

22. mannosylinositol phosphorylceramide B' (C24) [Golgi] SLIME rxn (r_1509)
   mannosylinositol phosphorylceramide B' (C24) [Golgi] => 1.07241 mannosylinositol phosphorylceramide backbone [Golgi] + 0.284483 C18:0 chain [cytoplasm] + 0.368644 C24:0 chain [cytoplasm]
   Note: pseudo-reaction part of the SLIMEr formalism (PR #112); units in mg/gDWh

23. mannosylinositol phosphorylceramide B' (C26) [Golgi] SLIME rxn (r_1510)
   mannosylinositol phosphorylceramide B' (C26) [Golgi] => 1.10046 mannosylinositol phosphorylceramide backbone [Golgi] + 0.284483 C18:0 chain [cytoplasm] + 0.396698 C26:0 chain [cytoplasm]
   Note: pseudo-reaction part of the SLIMEr formalism (PR #112); units in mg/gDWh

24. mannosylinositol phosphorylceramide C (C24) [Golgi] SLIME rxn (r_1511)
   mannosylinositol phosphorylceramide C (C24) [Golgi] => 1.08841 mannosylinositol phosphorylceramide backbone [Golgi] + 0.284483 C18:0 chain [cytoplasm] + 0.368644 C24:0 chain [cytoplasm]
   Note: pseudo-reaction part of the SLIMEr formalism (PR #112); units in mg/gDWh

25. mannosylinositol phosphorylceramide C (C26) [Golgi] SLIME rxn (r_1512)
   mannosylinositol phosphorylceramide C (C26) [Golgi] => 1.11646 mannosylinositol phosphorylceramide backbone [Golgi] + 0.284483 C18:0 chain [cytoplasm] + 0.396698 C26:0 chain [cytoplasm]
   Note: pseudo-reaction part of the SLIMEr formalism (PR #112); units in mg/gDWh

26. mannosylinositol phosphorylceramide A (C24) [Golgi] SLIME rxn (r_1513)
   mannosylinositol phosphorylceramide A (C24) [Golgi] => 1.05641 mannosylinositol phosphorylceramide backbone [Golgi] + 0.284483 C18:0 chain [cytoplasm] + 0.368644 C24:0 chain [cytoplasm]
   Note: pseudo-reaction part of the SLIMEr formalism (PR #112); units in mg/gDWh

27. mannosylinositol phosphorylceramide A (C26) [Golgi] SLIME rxn (r_1514)
   mannosylinositol phosphorylceramide A (C26) [Golgi] => 1.08446 mannosylinositol phosphorylceramide backbone [Golgi] + 0.284483 C18:0 chain [cytoplasm] + 0.396698 C26:0 chain [cytoplasm]
   Note: pseudo-reaction part of the SLIMEr formalism (PR #112); units in mg/gDWh

28. mannosylinositol phosphorylceramide B (C24) [Golgi] SLIME rxn (r_1515)
   mannosylinositol phosphorylceramide B (C24) [Golgi] => 1.07241 mannosylinositol phosphorylceramide backbone [Golgi] + 0.284483 C18:0 chain [cytoplasm] + 0.368644 C24:0 chain [cytoplasm]
   Note: pseudo-reaction part of the SLIMEr formalism (PR #112); units in mg/gDWh

29. mannosylinositol phosphorylceramide B (C26) [Golgi] SLIME rxn (r_1516)
   mannosylinositol phosphorylceramide B (C26) [Golgi] => 1.10046 mannosylinositol phosphorylceramide backbone [Golgi] + 0.284483 C18:0 chain [cytoplasm] + 0.396698 C26:0 chain [cytoplasm]
   Note: pseudo-reaction part of the SLIMEr formalism (PR #112); units in mg/gDWh

30. mannosylinositol phosphorylceramide D (C24) [Golgi] SLIME rxn (r_1517)
   mannosylinositol phosphorylceramide D (C24) [Golgi] => 1.1044 mannosylinositol phosphorylceramide backbone [Golgi] + 0.284483 C18:0 chain [cytoplasm] + 0.368644 C24:0 chain [cytoplasm]
   Note: pseudo-reaction part of the SLIMEr formalism (PR #112); units in mg/gDWh

31. mannosylinositol phosphorylceramide D (C26) [Golgi] SLIME rxn (r_1518)
   mannosylinositol phosphorylceramide D (C26) [Golgi] => 1.13246 mannosylinositol phosphorylceramide backbone [Golgi] + 0.284483 C18:0 chain [cytoplasm] + 0.396698 C26:0 chain [cytoplasm]
   Note: pseudo-reaction part of the SLIMEr formalism (PR #112); units in mg/gDWh

32. 1-phosphatidyl-1D-myo-inositol (1-16:0, 2-16:1) [cytoplasm] SLIME rxn (r_3963)
   1-phosphatidyl-1D-myo-inositol (1-16:0, 2-16:1) => 0.809028 1-phosphatidyl-1D-myo-inositol backbone + 0.256429 C16:0 chain + 0.254413 C16:1 chain  (cytoplasm)
   Note: pseudo-reaction part of the SLIMEr formalism (PR #112); units in mg/gDWh

33. lipid backbone pseudoreaction (r_4063)
   0.0069103 1-phosphatidyl-1D-myo-inositol backbone + 0.0265829 ergosterol + 0.0068058 ergosterol ester backbone + 0.0014801 fatty acid backbone + 0.0059508 phosphatidyl-L-serine backbone + 0.025783 phosphatidylcholine backbone + 0.0069293 phosphatidylethanolamine backbone + 0.0068571 triglyceride backbone => lipid backbone  (cytoplasm)
   Note: pseudo-reaction part of the SLIMEr formalism (PR #112); units in mg/gDWh

34. 1-phosphatidyl-1D-myo-inositol (1-16:1, 2-16:1) [cytoplasm] SLIME rxn (r_3964)
   1-phosphatidyl-1D-myo-inositol (1-16:1, 2-16:1) => 0.807012 1-phosphatidyl-1D-myo-inositol backbone + 0.508826 C16:1 chain  (cytoplasm)
   Note: pseudo-reaction part of the SLIMEr formalism (PR #112); units in mg/gDWh

35. 1-phosphatidyl-1D-myo-inositol (1-18:0, 2-16:1) [cytoplasm] SLIME rxn (r_3965)
   1-phosphatidyl-1D-myo-inositol (1-18:0, 2-16:1) => 0.837082 1-phosphatidyl-1D-myo-inositol backbone + 0.254413 C16:1 chain + 0.284483 C18:0 chain  (cytoplasm)
   Note: pseudo-reaction part of the SLIMEr formalism (PR #112); units in mg/gDWh

36. 1-phosphatidyl-1D-myo-inositol (1-18:1, 2-16:1) [cytoplasm] SLIME rxn (r_3966)
   1-phosphatidyl-1D-myo-inositol (1-18:1, 2-16:1) => 0.835066 1-phosphatidyl-1D-myo-inositol backbone + 0.254413 C16:1 chain + 0.282467 C18:1 chain  (cytoplasm)
   Note: pseudo-reaction part of the SLIMEr formalism (PR #112); units in mg/gDWh

37. 1-phosphatidyl-1D-myo-inositol (1-16:0, 2-18:1) [cytoplasm] SLIME rxn (r_3967)
   1-phosphatidyl-1D-myo-inositol (1-16:0, 2-18:1) => 0.837082 1-phosphatidyl-1D-myo-inositol backbone + 0.256429 C16:0 chain + 0.282467 C18:1 chain  (cytoplasm)
   Note: pseudo-reaction part of the SLIMEr formalism (PR #112); units in mg/gDWh

38. 1-phosphatidyl-1D-myo-inositol (1-16:1, 2-18:1) [cytoplasm] SLIME rxn (r_3968)
   1-phosphatidyl-1D-myo-inositol (1-16:1, 2-18:1) => 0.835066 1-phosphatidyl-1D-myo-inositol backbone + 0.254413 C16:1 chain + 0.282467 C18:1 chain  (cytoplasm)
   Note: pseudo-reaction part of the SLIMEr formalism (PR #112); units in mg/gDWh

39. 1-phosphatidyl-1D-myo-inositol (1-18:0, 2-18:1) [cytoplasm] SLIME rxn (r_3969)
   1-phosphatidyl-1D-myo-inositol (1-18:0, 2-18:1) => 0.865136 1-phosphatidyl-1D-myo-inositol backbone + 0.284483 C18:0 chain + 0.282467 C18:1 chain  (cytoplasm)
   Note: pseudo-reaction part of the SLIMEr formalism (PR #112); units in mg/gDWh

40. 1-phosphatidyl-1D-myo-inositol (1-18:1, 2-18:1) [cytoplasm] SLIME rxn (r_3970)
   1-phosphatidyl-1D-myo-inositol (1-18:1, 2-18:1) => 0.86312 1-phosphatidyl-1D-myo-inositol backbone + 0.564934 C18:1 chain  (cytoplasm)
   Note: pseudo-reaction part of the SLIMEr formalism (PR #112); units in mg/gDWh

41. ergosteryl palmitoleate [endoplasmic reticulum membrane] SLIME rxn (r_3971)
   ergosteryl palmitoleate [endoplasmic reticulum membrane] => 0.633054 ergosterol ester backbone [endoplasmic reticulum membrane] + 0.254413 C16:1 chain [cytoplasm]
   Note: pseudo-reaction part of the SLIMEr formalism (PR #112); units in mg/gDWh

42. ergosteryl oleate [endoplasmic reticulum membrane] SLIME rxn (r_3972)
   ergosteryl oleate [endoplasmic reticulum membrane] => 0.661108 ergosterol ester backbone [endoplasmic reticulum membrane] + 0.282467 C18:1 chain [cytoplasm]
   Note: pseudo-reaction part of the SLIMEr formalism (PR #112); units in mg/gDWh

43. palmitate [cytoplasm] SLIME rxn (r_3975)
   palmitate => 0.255421 fatty acid backbone + 0.256429 C16:0 chain  (cytoplasm)
   Note: pseudo-reaction part of the SLIMEr formalism (PR #112); units in mg/gDWh

44. palmitoleate [cytoplasm] SLIME rxn (r_3976)
   palmitoleate => 0.253405 fatty acid backbone + 0.254413 C16:1 chain  (cytoplasm)
   Note: pseudo-reaction part of the SLIMEr formalism (PR #112); units in mg/gDWh

45. stearate [cytoplasm] SLIME rxn (r_3977)
   stearate => 0.283475 fatty acid backbone + 0.284483 C18:0 chain  (cytoplasm)
   Note: pseudo-reaction part of the SLIMEr formalism (PR #112); units in mg/gDWh

46. oleate [cytoplasm] SLIME rxn (r_3978)
   oleate => 0.281459 fatty acid backbone + 0.282467 C18:1 chain  (cytoplasm)
   Note: pseudo-reaction part of the SLIMEr formalism (PR #112); units in mg/gDWh

47. phosphatidyl-L-serine (1-16:0, 2-16:1) [endoplasmic reticulum membrane] SLIME rxn (r_3979)
   phosphatidyl-L-serine (1-16:0, 2-16:1) [endoplasmic reticulum membrane] => 0.733964 phosphatidyl-L-serine backbone [endoplasmic reticulum membrane] + 0.256429 C16:0 chain [cytoplasm] + 0.254413 C16:1 chain [cytoplasm]
   Note: pseudo-reaction part of the SLIMEr formalism (PR #112); units in mg/gDWh

48. phosphatidyl-L-serine (1-16:1, 2-16:1) [endoplasmic reticulum membrane] SLIME rxn (r_3980)
   phosphatidyl-L-serine (1-16:1, 2-16:1) [endoplasmic reticulum membrane] => 0.731948 phosphatidyl-L-serine backbone [endoplasmic reticulum membrane] + 0.508826 C16:1 chain [cytoplasm]
   Note: pseudo-reaction part of the SLIMEr formalism (PR #112); units in mg/gDWh

49. phosphatidyl-L-serine (1-18:0, 2-16:1) [endoplasmic reticulum membrane] SLIME rxn (r_3981)
   phosphatidyl-L-serine (1-18:0, 2-16:1) [endoplasmic reticulum membrane] => 0.762018 phosphatidyl-L-serine backbone [endoplasmic reticulum membrane] + 0.254413 C16:1 chain [cytoplasm] + 0.284483 C18:0 chain [cytoplasm]
   Note: pseudo-reaction part of the SLIMEr formalism (PR #112); units in mg/gDWh

50. phosphatidyl-L-serine (1-18:1, 2-16:1) [endoplasmic reticulum membrane] SLIME rxn (r_3982)
   phosphatidyl-L-serine (1-18:1, 2-16:1) [endoplasmic reticulum membrane] => 0.760002 phosphatidyl-L-serine backbone [endoplasmic reticulum membrane] + 0.254413 C16:1 chain [cytoplasm] + 0.282467 C18:1 chain [cytoplasm]
   Note: pseudo-reaction part of the SLIMEr formalism (PR #112); units in mg/gDWh

51. phosphatidyl-L-serine (1-16:0, 2-18:1) [endoplasmic reticulum membrane] SLIME rxn (r_3983)
   phosphatidyl-L-serine (1-16:0, 2-18:1) [endoplasmic reticulum membrane] => 0.762018 phosphatidyl-L-serine backbone [endoplasmic reticulum membrane] + 0.256429 C16:0 chain [cytoplasm] + 0.282467 C18:1 chain [cytoplasm]
   Note: pseudo-reaction part of the SLIMEr formalism (PR #112); units in mg/gDWh

52. phosphatidyl-L-serine (1-16:1, 2-18:1) [endoplasmic reticulum membrane] SLIME rxn (r_3984)
   phosphatidyl-L-serine (1-16:1, 2-18:1) [endoplasmic reticulum membrane] => 0.760002 phosphatidyl-L-serine backbone [endoplasmic reticulum membrane] + 0.254413 C16:1 chain [cytoplasm] + 0.282467 C18:1 chain [cytoplasm]
   Note: pseudo-reaction part of the SLIMEr formalism (PR #112); units in mg/gDWh

53. phosphatidyl-L-serine (1-18:0, 2-18:1) [endoplasmic reticulum membrane] SLIME rxn (r_3985)
   phosphatidyl-L-serine (1-18:0, 2-18:1) [endoplasmic reticulum membrane] => 0.790072 phosphatidyl-L-serine backbone [endoplasmic reticulum membrane] + 0.284483 C18:0 chain [cytoplasm] + 0.282467 C18:1 chain [cytoplasm]
   Note: pseudo-reaction part of the SLIMEr formalism (PR #112); units in mg/gDWh

54. phosphatidyl-L-serine (1-18:1, 2-18:1) [endoplasmic reticulum membrane] SLIME rxn (r_3986)
   phosphatidyl-L-serine (1-18:1, 2-18:1) [endoplasmic reticulum membrane] => 0.788056 phosphatidyl-L-serine backbone [endoplasmic reticulum membrane] + 0.564934 C18:1 chain [cytoplasm]
   Note: pseudo-reaction part of the SLIMEr formalism (PR #112); units in mg/gDWh

55. phosphatidylcholine (1-16:0, 2-16:1) [endoplasmic reticulum membrane] SLIME rxn (r_3988)
   phosphatidylcholine (1-16:0, 2-16:1) [endoplasmic reticulum membrane] => 0.732035 phosphatidylcholine backbone [endoplasmic reticulum membrane] + 0.256429 C16:0 chain [cytoplasm] + 0.254413 C16:1 chain [cytoplasm]
   Note: pseudo-reaction part of the SLIMEr formalism (PR #112); units in mg/gDWh

56. phosphatidylcholine (1-16:1, 2-16:1) [endoplasmic reticulum membrane] SLIME rxn (r_3989)
   phosphatidylcholine (1-16:1, 2-16:1) [endoplasmic reticulum membrane] => 0.730019 phosphatidylcholine backbone [endoplasmic reticulum membrane] + 0.508826 C16:1 chain [cytoplasm]
   Note: pseudo-reaction part of the SLIMEr formalism (PR #112); units in mg/gDWh

57. phosphatidylcholine (1-18:0, 2-16:1) [endoplasmic reticulum membrane] SLIME rxn (r_3990)
   phosphatidylcholine (1-18:0, 2-16:1) [endoplasmic reticulum membrane] => 0.744089 phosphatidylcholine backbone [endoplasmic reticulum membrane] + 0.254413 C16:1 chain [cytoplasm] + 0.284483 C18:0 chain [cytoplasm]
   Note: pseudo-reaction part of the SLIMEr formalism (PR #112); units in mg/gDWh

58. phosphatidylcholine (1-18:1, 2-16:1) [endoplasmic reticulum membrane] SLIME rxn (r_3991)
   phosphatidylcholine (1-18:1, 2-16:1) [endoplasmic reticulum membrane] => 0.742074 phosphatidylcholine backbone [endoplasmic reticulum membrane] + 0.254413 C16:1 chain [cytoplasm] + 0.282467 C18:1 chain [cytoplasm]
   Note: pseudo-reaction part of the SLIMEr formalism (PR #112); units in mg/gDWh

59. phosphatidylcholine (1-16:0, 2-18:1) [endoplasmic reticulum membrane] SLIME rxn (r_3992)
   phosphatidylcholine (1-16:0, 2-18:1) [endoplasmic reticulum membrane] => 0.760089 phosphatidylcholine backbone [endoplasmic reticulum membrane] + 0.256429 C16:0 chain [cytoplasm] + 0.282467 C18:1 chain [cytoplasm]
   Note: pseudo-reaction part of the SLIMEr formalism (PR #112); units in mg/gDWh

60. phosphatidylcholine (1-16:1, 2-18:1) [endoplasmic reticulum membrane] SLIME rxn (r_3993)
   phosphatidylcholine (1-16:1, 2-18:1) [endoplasmic reticulum membrane] => 0.758073 phosphatidylcholine backbone [endoplasmic reticulum membrane] + 0.254413 C16:1 chain [cytoplasm] + 0.282467 C18:1 chain [cytoplasm]
   Note: pseudo-reaction part of the SLIMEr formalism (PR #112); units in mg/gDWh

61. phosphatidylcholine (1-18:0, 2-18:1) [endoplasmic reticulum membrane] SLIME rxn (r_3994)
   phosphatidylcholine (1-18:0, 2-18:1) [endoplasmic reticulum membrane] => 0.772143 phosphatidylcholine backbone [endoplasmic reticulum membrane] + 0.284483 C18:0 chain [cytoplasm] + 0.282467 C18:1 chain [cytoplasm]
   Note: pseudo-reaction part of the SLIMEr formalism (PR #112); units in mg/gDWh

62. phosphatidylcholine (1-18:1, 2-18:1) [endoplasmic reticulum membrane] SLIME rxn (r_3995)
   phosphatidylcholine (1-18:1, 2-18:1) [endoplasmic reticulum membrane] => 0.770127 phosphatidylcholine backbone [endoplasmic reticulum membrane] + 0.564934 C18:1 chain [cytoplasm]
   Note: pseudo-reaction part of the SLIMEr formalism (PR #112); units in mg/gDWh

63. phosphatidylethanolamine (1-16:0, 2-16:1) [endoplasmic reticulum membrane] SLIME rxn (r_3997)
   phosphatidylethanolamine (1-16:0, 2-16:1) [endoplasmic reticulum membrane] => 0.689954 phosphatidylethanolamine backbone [endoplasmic reticulum membrane] + 0.256429 C16:0 chain [cytoplasm] + 0.254413 C16:1 chain [cytoplasm]
   Note: pseudo-reaction part of the SLIMEr formalism (PR #112); units in mg/gDWh

64. phosphatidylethanolamine (1-16:1, 2-16:1) [endoplasmic reticulum membrane] SLIME rxn (r_3998)
   phosphatidylethanolamine (1-16:1, 2-16:1) [endoplasmic reticulum membrane] => 0.687939 phosphatidylethanolamine backbone [endoplasmic reticulum membrane] + 0.508826 C16:1 chain [cytoplasm]
   Note: pseudo-reaction part of the SLIMEr formalism (PR #112); units in mg/gDWh

65. phosphatidylethanolamine (1-18:0, 2-16:1) [endoplasmic reticulum membrane] SLIME rxn (r_3999)
   phosphatidylethanolamine (1-18:0, 2-16:1) [endoplasmic reticulum membrane] => 0.718008 phosphatidylethanolamine backbone [endoplasmic reticulum membrane] + 0.254413 C16:1 chain [cytoplasm] + 0.284483 C18:0 chain [cytoplasm]
   Note: pseudo-reaction part of the SLIMEr formalism (PR #112); units in mg/gDWh

66. phosphatidylethanolamine (1-18:1, 2-16:1) [endoplasmic reticulum membrane] SLIME rxn (r_4000)
   phosphatidylethanolamine (1-18:1, 2-16:1) [endoplasmic reticulum membrane] => 0.715992 phosphatidylethanolamine backbone [endoplasmic reticulum membrane] + 0.254413 C16:1 chain [cytoplasm] + 0.282467 C18:1 chain [cytoplasm]
   Note: pseudo-reaction part of the SLIMEr formalism (PR #112); units in mg/gDWh

67. phosphatidylethanolamine (1-16:0, 2-18:1) [endoplasmic reticulum membrane] SLIME rxn (r_4001)
   phosphatidylethanolamine (1-16:0, 2-18:1) [endoplasmic reticulum membrane] => 0.718008 phosphatidylethanolamine backbone [endoplasmic reticulum membrane] + 0.256429 C16:0 chain [cytoplasm] + 0.282467 C18:1 chain [cytoplasm]
   Note: pseudo-reaction part of the SLIMEr formalism (PR #112); units in mg/gDWh

68. phosphatidylethanolamine (1-16:1, 2-18:1) [endoplasmic reticulum membrane] SLIME rxn (r_4002)
   phosphatidylethanolamine (1-16:1, 2-18:1) [endoplasmic reticulum membrane] => 0.715992 phosphatidylethanolamine backbone [endoplasmic reticulum membrane] + 0.254413 C16:1 chain [cytoplasm] + 0.282467 C18:1 chain [cytoplasm]
   Note: pseudo-reaction part of the SLIMEr formalism (PR #112); units in mg/gDWh

69. phosphatidylethanolamine (1-18:0, 2-18:1) [endoplasmic reticulum membrane] SLIME rxn (r_4003)
   phosphatidylethanolamine (1-18:0, 2-18:1) [endoplasmic reticulum membrane] => 0.746062 phosphatidylethanolamine backbone [endoplasmic reticulum membrane] + 0.284483 C18:0 chain [cytoplasm] + 0.282467 C18:1 chain [cytoplasm]
   Note: pseudo-reaction part of the SLIMEr formalism (PR #112); units in mg/gDWh

70. phosphatidylethanolamine (1-18:1, 2-18:1) [endoplasmic reticulum membrane] SLIME rxn (r_4004)
   phosphatidylethanolamine (1-18:1, 2-18:1) [endoplasmic reticulum membrane] => 0.744046 phosphatidylethanolamine backbone [endoplasmic reticulum membrane] + 0.564934 C18:1 chain [cytoplasm]
   Note: pseudo-reaction part of the SLIMEr formalism (PR #112); units in mg/gDWh

71. triglyceride (1-16:0, 2-16:1, 3-16:0) [endoplasmic reticulum membrane] SLIME rxn (r_4006)
   triglyceride (1-16:0, 2-16:1, 3-16:0) [endoplasmic reticulum membrane] => 0.80532 triglyceride backbone [endoplasmic reticulum membrane] + 0.512858 C16:0 chain [cytoplasm] + 0.254413 C16:1 chain [cytoplasm]
   Note: pseudo-reaction part of the SLIMEr formalism (PR #112); units in mg/gDWh

72. triglyceride (1-16:0, 2-18:1, 3-16:0) [endoplasmic reticulum membrane] SLIME rxn (r_4007)
   triglyceride (1-16:0, 2-18:1, 3-16:0) [endoplasmic reticulum membrane] => 0.833373 triglyceride backbone [endoplasmic reticulum membrane] + 0.512858 C16:0 chain [cytoplasm] + 0.282467 C18:1 chain [cytoplasm]
   Note: pseudo-reaction part of the SLIMEr formalism (PR #112); units in mg/gDWh

73. triglyceride (1-16:1, 2-16:1, 3-16:0) [endoplasmic reticulum membrane] SLIME rxn (r_4008)
   triglyceride (1-16:1, 2-16:1, 3-16:0) [endoplasmic reticulum membrane] => 0.803304 triglyceride backbone [endoplasmic reticulum membrane] + 0.256429 C16:0 chain [cytoplasm] + 0.508826 C16:1 chain [cytoplasm]
   Note: pseudo-reaction part of the SLIMEr formalism (PR #112); units in mg/gDWh

74. triglyceride (1-16:1, 2-18:1, 3-16:0) [endoplasmic reticulum membrane] SLIME rxn (r_4009)
   triglyceride (1-16:1, 2-18:1, 3-16:0) [endoplasmic reticulum membrane] => 0.831358 triglyceride backbone [endoplasmic reticulum membrane] + 0.256429 C16:0 chain [cytoplasm] + 0.254413 C16:1 chain [cytoplasm] + 0.282467 C18:1 chain [cytoplasm]
   Note: pseudo-reaction part of the SLIMEr formalism (PR #112); units in mg/gDWh

75. triglyceride (1-18:0, 2-16:1, 3-16:0) [endoplasmic reticulum membrane] SLIME rxn (r_4010)
   triglyceride (1-18:0, 2-16:1, 3-16:0) [endoplasmic reticulum membrane] => 0.833373 triglyceride backbone [endoplasmic reticulum membrane] + 0.256429 C16:0 chain [cytoplasm] + 0.254413 C16:1 chain [cytoplasm] + 0.284483 C18:0 chain [cytoplasm]
   Note: pseudo-reaction part of the SLIMEr formalism (PR #112); units in mg/gDWh

76. triglyceride (1-18:0, 2-18:1, 3-16:0) [endoplasmic reticulum membrane] SLIME rxn (r_4011)
   triglyceride (1-18:0, 2-18:1, 3-16:0) [endoplasmic reticulum membrane] => 0.861427 triglyceride backbone [endoplasmic reticulum membrane] + 0.256429 C16:0 chain [cytoplasm] + 0.284483 C18:0 chain [cytoplasm] + 0.282467 C18:1 chain [cytoplasm]
   Note: pseudo-reaction part of the SLIMEr formalism (PR #112); units in mg/gDWh

77. triglyceride (1-18:1, 2-16:1, 3-16:0) [endoplasmic reticulum membrane] SLIME rxn (r_4012)
   triglyceride (1-18:1, 2-16:1, 3-16:0) [endoplasmic reticulum membrane] => 0.831358 triglyceride backbone [endoplasmic reticulum membrane] + 0.256429 C16:0 chain [cytoplasm] + 0.254413 C16:1 chain [cytoplasm] + 0.282467 C18:1 chain [cytoplasm]
   Note: pseudo-reaction part of the SLIMEr formalism (PR #112); units in mg/gDWh

78. triglyceride (1-18:1, 2-18:1, 3-16:0) [endoplasmic reticulum membrane] SLIME rxn (r_4013)
   triglyceride (1-18:1, 2-18:1, 3-16:0) [endoplasmic reticulum membrane] => 0.859411 triglyceride backbone [endoplasmic reticulum membrane] + 0.256429 C16:0 chain [cytoplasm] + 0.564934 C18:1 chain [cytoplasm]
   Note: pseudo-reaction part of the SLIMEr formalism (PR #112); units in mg/gDWh

79. triglyceride (1-16:0, 2-16:1, 3-16:1) [endoplasmic reticulum membrane] SLIME rxn (r_4014)
   triglyceride (1-16:0, 2-16:1, 3-16:1) [endoplasmic reticulum membrane] => 0.803304 triglyceride backbone [endoplasmic reticulum membrane] + 0.256429 C16:0 chain [cytoplasm] + 0.508826 C16:1 chain [cytoplasm]
   Note: pseudo-reaction part of the SLIMEr formalism (PR #112); units in mg/gDWh

80. triglyceride (1-16:0, 2-18:1, 3-16:1) [endoplasmic reticulum membrane] SLIME rxn (r_4015)
   triglyceride (1-16:0, 2-18:1, 3-16:1) [endoplasmic reticulum membrane] => 0.831358 triglyceride backbone [endoplasmic reticulum membrane] + 0.256429 C16:0 chain [cytoplasm] + 0.254413 C16:1 chain [cytoplasm] + 0.282467 C18:1 chain [cytoplasm]
   Note: pseudo-reaction part of the SLIMEr formalism (PR #112); units in mg/gDWh

81. triglyceride (1-16:1, 2-16:1, 3-16:1) [endoplasmic reticulum membrane] SLIME rxn (r_4016)
   triglyceride (1-16:1, 2-16:1, 3-16:1) [endoplasmic reticulum membrane] => 0.801288 triglyceride backbone [endoplasmic reticulum membrane] + 0.763239 C16:1 chain [cytoplasm]
   Note: pseudo-reaction part of the SLIMEr formalism (PR #112); units in mg/gDWh

82. triglyceride (1-16:1, 2-18:1, 3-16:1) [endoplasmic reticulum membrane] SLIME rxn (r_4017)
   triglyceride (1-16:1, 2-18:1, 3-16:1) [endoplasmic reticulum membrane] => 0.829342 triglyceride backbone [endoplasmic reticulum membrane] + 0.508826 C16:1 chain [cytoplasm] + 0.282467 C18:1 chain [cytoplasm]
   Note: pseudo-reaction part of the SLIMEr formalism (PR #112); units in mg/gDWh

83. triglyceride (1-18:0, 2-16:1, 3-16:1) [endoplasmic reticulum membrane] SLIME rxn (r_4018)
   triglyceride (1-18:0, 2-16:1, 3-16:1) [endoplasmic reticulum membrane] => 0.831358 triglyceride backbone [endoplasmic reticulum membrane] + 0.508826 C16:1 chain [cytoplasm] + 0.284483 C18:0 chain [cytoplasm]
   Note: pseudo-reaction part of the SLIMEr formalism (PR #112); units in mg/gDWh

84. triglyceride (1-18:0, 2-18:1, 3-16:1) [endoplasmic reticulum membrane] SLIME rxn (r_4019)
   triglyceride (1-18:0, 2-18:1, 3-16:1) [endoplasmic reticulum membrane] => 0.859411 triglyceride backbone [endoplasmic reticulum membrane] + 0.254413 C16:1 chain [cytoplasm] + 0.284483 C18:0 chain [cytoplasm] + 0.282467 C18:1 chain [cytoplasm]
   Note: pseudo-reaction part of the SLIMEr formalism (PR #112); units in mg/gDWh

85. triglyceride (1-18:1, 2-16:1, 3-16:1) [endoplasmic reticulum membrane] SLIME rxn (r_4020)
   triglyceride (1-18:1, 2-16:1, 3-16:1) [endoplasmic reticulum membrane] => 0.829342 triglyceride backbone [endoplasmic reticulum membrane] + 0.508826 C16:1 chain [cytoplasm] + 0.282467 C18:1 chain [cytoplasm]
   Note: pseudo-reaction part of the SLIMEr formalism (PR #112); units in mg/gDWh

86. triglyceride (1-18:1, 2-18:1, 3-16:1) [endoplasmic reticulum membrane] SLIME rxn (r_4021)
   triglyceride (1-18:1, 2-18:1, 3-16:1) [endoplasmic reticulum membrane] => 0.857395 triglyceride backbone [endoplasmic reticulum membrane] + 0.254413 C16:1 chain [cytoplasm] + 0.564934 C18:1 chain [cytoplasm]
   Note: pseudo-reaction part of the SLIMEr formalism (PR #112); units in mg/gDWh

87. triglyceride (1-16:0, 2-16:1, 3-18:0) [endoplasmic reticulum membrane] SLIME rxn (r_4022)
   triglyceride (1-16:0, 2-16:1, 3-18:0) [endoplasmic reticulum membrane] => 0.833373 triglyceride backbone [endoplasmic reticulum membrane] + 0.256429 C16:0 chain [cytoplasm] + 0.254413 C16:1 chain [cytoplasm] + 0.284483 C18:0 chain [cytoplasm]
   Note: pseudo-reaction part of the SLIMEr formalism (PR #112); units in mg/gDWh

88. triglyceride (1-16:0, 2-18:1, 3-18:0) [endoplasmic reticulum membrane] SLIME rxn (r_4023)
   triglyceride (1-16:0, 2-18:1, 3-18:0) [endoplasmic reticulum membrane] => 0.861427 triglyceride backbone [endoplasmic reticulum membrane] + 0.256429 C16:0 chain [cytoplasm] + 0.284483 C18:0 chain [cytoplasm] + 0.282467 C18:1 chain [cytoplasm]
   Note: pseudo-reaction part of the SLIMEr formalism (PR #112); units in mg/gDWh

89. triglyceride (1-16:1, 2-16:1, 3-18:0) [endoplasmic reticulum membrane] SLIME rxn (r_4024)
   triglyceride (1-16:1, 2-16:1, 3-18:0) [endoplasmic reticulum membrane] => 0.831358 triglyceride backbone [endoplasmic reticulum membrane] + 0.508826 C16:1 chain [cytoplasm] + 0.284483 C18:0 chain [cytoplasm]
   Note: pseudo-reaction part of the SLIMEr formalism (PR #112); units in mg/gDWh

90. triglyceride (1-16:1, 2-18:1, 3-18:0) [endoplasmic reticulum membrane] SLIME rxn (r_4025)
   triglyceride (1-16:1, 2-18:1, 3-18:0) [endoplasmic reticulum membrane] => 0.859411 triglyceride backbone [endoplasmic reticulum membrane] + 0.254413 C16:1 chain [cytoplasm] + 0.284483 C18:0 chain [cytoplasm] + 0.282467 C18:1 chain [cytoplasm]
   Note: pseudo-reaction part of the SLIMEr formalism (PR #112); units in mg/gDWh

91. triglyceride (1-18:0, 2-16:1, 3-18:0) [endoplasmic reticulum membrane] SLIME rxn (r_4026)
   triglyceride (1-18:0, 2-16:1, 3-18:0) [endoplasmic reticulum membrane] => 0.861427 triglyceride backbone [endoplasmic reticulum membrane] + 0.254413 C16:1 chain [cytoplasm] + 0.568965 C18:0 chain [cytoplasm]
   Note: pseudo-reaction part of the SLIMEr formalism (PR #112); units in mg/gDWh

92. triglyceride (1-18:0, 2-18:1, 3-18:0) [endoplasmic reticulum membrane] SLIME rxn (r_4027)
   triglyceride (1-18:0, 2-18:1, 3-18:0) [endoplasmic reticulum membrane] => 0.889481 triglyceride backbone [endoplasmic reticulum membrane] + 0.568965 C18:0 chain [cytoplasm] + 0.282467 C18:1 chain [cytoplasm]
   Note: pseudo-reaction part of the SLIMEr formalism (PR #112); units in mg/gDWh

93. triglyceride (1-18:1, 2-16:1, 3-18:0) [endoplasmic reticulum membrane] SLIME rxn (r_4028)
   triglyceride (1-18:1, 2-16:1, 3-18:0) [endoplasmic reticulum membrane] => 0.859411 triglyceride backbone [endoplasmic reticulum membrane] + 0.254413 C16:1 chain [cytoplasm] + 0.284483 C18:0 chain [cytoplasm] + 0.282467 C18:1 chain [cytoplasm]
   Note: pseudo-reaction part of the SLIMEr formalism (PR #112); units in mg/gDWh

94. triglyceride (1-18:1, 2-18:1, 3-18:0) [endoplasmic reticulum membrane] SLIME rxn (r_4029)
   triglyceride (1-18:1, 2-18:1, 3-18:0) [endoplasmic reticulum membrane] => 0.887465 triglyceride backbone [endoplasmic reticulum membrane] + 0.284483 C18:0 chain [cytoplasm] + 0.564934 C18:1 chain [cytoplasm]
   Note: pseudo-reaction part of the SLIMEr formalism (PR #112); units in mg/gDWh

95. triglyceride (1-16:0, 2-16:1, 3-18:1) [endoplasmic reticulum membrane] SLIME rxn (r_4030)
   triglyceride (1-16:0, 2-16:1, 3-18:1) [endoplasmic reticulum membrane] => 0.831358 triglyceride backbone [endoplasmic reticulum membrane] + 0.256429 C16:0 chain [cytoplasm] + 0.254413 C16:1 chain [cytoplasm] + 0.282467 C18:1 chain [cytoplasm]
   Note: pseudo-reaction part of the SLIMEr formalism (PR #112); units in mg/gDWh